1423802.4 (emmamglass/ProbioticsAndWomensHealth): Glycerolipid metabolism
Organism: Lentilactobacillus senioris DSM 24302 = JCM 17472
6 reactions and 12 genes.
The model file names no subsystems; reactions are grouped by the subsystem or pathway that their identifiers have in BiGG, VMH, KEGG or MetaCyc, so a group may be only a fragment of its pathway.
Identifiers like lpar:FAM21731_00475 are KEGG genes, often of other species, which seem to stand in for this genome's matching genes.

1. Phosphatidylglycerol:Membrane-Derived-Oligosaccharide-D-Glucose Glycerophosphotransferase, EC 2.7.8.20
   Diglucosyl-diacylglycerol + Phosphatidylglycerol <-> Glycerophosphoglycoglycerolipid + 1,2-Diacyl-sn-glycerol  (cytosol)
   Genes: lpar:FAM21731_00475 or orn:DV701_17895 or lbn:LBUCD034_1688

2. ATP:1,2-diacylglycerol 3-phosphotransferase, EC 2.7.1.107
   1,2-Diacyl-sn-glycerol + ATP <-> 1,2-diacyl-sn-glycerol 3-phosphate + ADP + H+  (cytosol)
   Genes: apr:Apre_0330 or lkf:DNL43_00850 or egv:EGCR1_16675 or vpi:BW732_08015

3. UDPglucose:1,2-diacylglycerol 3-D-glucosyltransferase, EC 2.4.1.157, 2.4.1.336
   UDP-glucose + 1,2-Diacyl-sn-glycerol <-> Glcbeta1->3acyl2Gro + UDP  (cytosol)
   Genes: lbo:LBWT_52840

4. propane-1,3-diol:NAD+ 1-oxidoreductase, EC 1.1.1.202
   1,3-Propanediol + NAD <-> 3-Hydroxypropanal + NADH + H+  (cytosol)
   Genes: lros:LROSL1_0107

5. Monoacylglycerol Acylhydrolase, EC 3.1.1.23, 3.1.1.79
   Glyceride + H2O <-> Carboxylic acid + H+ + Glycerol  (cytosol)
   Genes: erh:ERH_1433

6. ATP:glycerol 3-phosphotransferase, EC 2.7.1.30
   Glycerol + ATP <-> Glycerol-3-phosphate + ADP + H+  (cytosol)
   Genes: lpar:FAM21731_02401 or lbh:Lbuc_0519

Genes: apr:Apre_0330, lkf:DNL43_00850, egv:EGCR1_16675, vpi:BW732_08015, lpar:FAM21731_02401, lbh:Lbuc_0519, lpar:FAM21731_00475, orn:DV701_17895, lbn:LBUCD034_1688, lbo:LBWT_52840, lros:LROSL1_0107, erh:ERH_1433